Fructose and mannose metabolism in Lactobacillus taiwanensis
Subsystem of Lactobacillus taiwanensis strain 601b (Tjmoutinho/Lactobacillus), a genome-scale metabolic model of Lactobacillus taiwanensis. It holds 6 reactions and 6 genes.
The model file names no subsystems; reactions are grouped by the subsystem or pathway that their identifiers have in BiGG, VMH, KEGG or MetaCyc, so a group may be only a fragment of its pathway.

- ATP + L-Fucose ⇌ ADP + H+ + L-Fucose 1-phosphate in the cytosol. ATP:6-deoxy-L-galactose 1-phosphotransferase (EC 2.7.1.52), encoded by 508451_._9_._peg_._2213.
- ATP + D-Fructose ⇌ ADP + H+ + D-fructose-1-phosphate in the cytosol. ATP:D-fructose 1-phosphotransferase (EC 2.7.1.3), encoded by 508451_._9_._peg_._2260.
- ATP + D-fructose-1-phosphate ⇌ ADP + H+ + D-fructose-1,6-bisphosphate in the cytosol. ATP:D-fructose-1-phosphate 6-phosphotransferase (EC 2.7.1.56), encoded by 508451_._9_._peg_._2213 or 508451_._9_._peg_._1335.
- D-fructose-1-phosphate ⇌ Glycerone-phosphate + D-Glyceraldehyde in the cytosol. D-Fructose 1-phosphate D-glyceraldehyde-3-phosphate-lyase (EC 4.1.2.13), encoded by 508451_._9_._peg_._1400.
- L-Rhamnulose 1-phosphate ⇌ Glycerone-phosphate + L-Lactaldehyde in the cytosol. L-Rhamnulose-1-phosphate lactaldehyde-lyase (EC 4.1.2.19), encoded by 508451_._9_._peg_._940.
- ATP + D-Glyceraldehyde ⇌ ADP + H+ + Glyceraldehyde3-phosphate in the cytosol. ATP:D-glyceraldehyde 3-phosphotransferase (EC 2.7.1.28), encoded by 508451_._9_._peg_._32.

Genes: 508451_._9_._peg_._32, 508451_._9_._peg_._2213, 508451_._9_._peg_._1335, 508451_._9_._peg_._2260, 508451_._9_._peg_._1400, 508451_._9_._peg_._940